A KEGG organism pathway
Organism: Bacillus altitudinis (Prokaryotes > Bacteria > Bacilli > Bacillus)
Genes are placed on KEGG's reference pathway by orthology. The organism may not use every step.

## Reaction sequence 1
(1) Pyruvate => (S)-2-Acetolactate. (S)-2-Acetolactate + CO2 <=> 2 Pyruvate (R00226, EC 2.2.1.6). Catalysed by acetolactate synthase I/II/III large subunit: CFN77_01825, ilvB (CFN77_13175), alsS (CFN77_17355); acetolactate synthase I/III small subunit: ilvN (CFN77_13170).
(2) (S)-2-Acetolactate <=> 3-Hydroxy-3-methyl-2-oxobutanoic acid (R05071, EC 1.1.1.86). Catalysed by ketol-acid reductoisomerase: ilvC (CFN77_13165).
(3) 3-Hydroxy-3-methyl-2-oxobutanoic acid => (R)-2,3-Dihydroxy-3-methylbutanoate. (R)-2,3-Dihydroxy-3-methylbutanoate + NADP+ <=> 3-Hydroxy-3-methyl-2-oxobutanoic acid + NADPH + H+ (R04440, EC 1.1.1.86). Catalysed by ketol-acid reductoisomerase: ilvC.
Alternative to steps 2-3: (S)-2-Acetolactate => (R)-2,3-Dihydroxy-3-methylbutanoate. (R)-2,3-Dihydroxy-3-methylbutanoate + NADP+ <=> (S)-2-Acetolactate + NADPH + H+ (R04439, EC 1.1.1.86). Catalysed by ketol-acid reductoisomerase: ilvC.
(4) (R)-2,3-Dihydroxy-3-methylbutanoate => 3-Methyl-2-oxobutanoic acid. (R)-2,3-Dihydroxy-3-methylbutanoate <=> 3-Methyl-2-oxobutanoic acid + H2O (R04441, EC 4.2.1.9). Catalysed by dihydroxy-acid dehydratase: ilvD (CFN77_10335).
(5) 3-Methyl-2-oxobutanoic acid <=> L-Valine. L-Valine + 2-Oxoglutarate <=> 3-Methyl-2-oxobutanoic acid + L-Glutamate (R01214, EC 2.6.1.42). Catalysed by branched-chain amino acid aminotransferase: ilvE (CFN77_13180), CFN77_18485.
(6) New starting compound: 2-Oxobutanoate => (S)-2-Aceto-2-hydroxybutanoate. Pyruvate + 2-Oxobutanoate <=> (S)-2-Aceto-2-hydroxybutanoate + CO2 (R08648, EC 2.2.1.6). Catalysed by acetolactate synthase I/II/III large subunit: CFN77_01825, ilvB, alsS; acetolactate synthase I/III small subunit: ilvN.
(7) (S)-2-Aceto-2-hydroxybutanoate <=> (R)-3-Hydroxy-3-methyl-2-oxopentanoate (R05069, EC 1.1.1.86). Catalysed by ketol-acid reductoisomerase: ilvC.
(8) (R)-3-Hydroxy-3-methyl-2-oxopentanoate => (R)-2,3-Dihydroxy-3-methylpentanoate. (R)-2,3-Dihydroxy-3-methylpentanoate + NADP+ <=> (R)-3-Hydroxy-3-methyl-2-oxopentanoate + NADPH + H+ (R05068, EC 1.1.1.86). Catalysed by ketol-acid reductoisomerase: ilvC.
(9) (R)-2,3-Dihydroxy-3-methylpentanoate => (S)-3-Methyl-2-oxopentanoic acid. (R)-2,3-Dihydroxy-3-methylpentanoate <=> (S)-3-Methyl-2-oxopentanoic acid + H2O (R05070, EC 4.2.1.9). Catalysed by dihydroxy-acid dehydratase: ilvD.
(10) (S)-3-Methyl-2-oxopentanoic acid <=> L-Isoleucine. L-Isoleucine + 2-Oxoglutarate <=> (S)-3-Methyl-2-oxopentanoic acid + L-Glutamate (R02199, EC 2.6.1.42). Catalysed by branched-chain amino acid aminotransferase: ilvE, CFN77_18485.

## Reaction sequence 2
(1) Oxaloacetate + Acetyl-CoA => Citrate. Citrate + CoA <=> Acetyl-CoA + H2O + Oxaloacetate (R00351, EC 2.3.3.1, 2.3.3.5). Catalysed by citrate synthase: mmgD (CFN77_09970); 2-methylcitrate synthase: citZ (CFN77_13745).
(2) Citrate => Isocitrate. Citrate <=> cis-Aconitate + H2O (R01325, EC 4.2.1.3). Catalysed by aconitate hydratase A / 2-methylisocitrate dehydratase: acnA (CFN77_09305). Then: Isocitrate <=> cis-Aconitate + H2O (R01900, EC 4.2.1.3). Catalysed by aconitate hydratase A / 2-methylisocitrate dehydratase: acnA. Alternatively: Citrate <=> Isocitrate (R01324, EC 4.2.1.3). Catalysed by aconitate hydratase A / 2-methylisocitrate dehydratase: acnA.
(3) Isocitrate => 2-Oxoglutarate. Isocitrate + NADP+ <=> Oxalosuccinate + NADPH + H+ (R01899, EC 1.1.1.42). Catalysed by isocitrate dehydrogenase: CFN77_13740. Then: Oxalosuccinate <=> 2-Oxoglutarate + CO2 (R00268, EC 1.1.1.42). Catalysed by isocitrate dehydrogenase: CFN77_13740. Alternatively: Isocitrate + NADP+ <=> 2-Oxoglutarate + CO2 + NADPH + H+ (R00267, EC 1.1.1.42). Catalysed by isocitrate dehydrogenase: CFN77_13740.

## Reaction sequence 3
(1) L-Glutamate => N-Acetyl-L-glutamate. Acetyl-CoA + L-Glutamate <=> CoA + N-Acetyl-L-glutamate (R00259, EC 2.3.1.1). Catalysed by glutamate N-acetyltransferase / amino-acid N-acetyltransferase: argJ (CFN77_05565).
(2) N-Acetyl-L-glutamate => N-Acetyl-L-glutamate 5-phosphate. ATP + N-Acetyl-L-glutamate <=> ADP + N-Acetyl-L-glutamate 5-phosphate (R02649, EC 2.7.2.8). Catalysed by acetylglutamate kinase: argB (CFN77_05570).
(3) N-Acetyl-L-glutamate 5-phosphate => N-Acetyl-L-glutamate 5-semialdehyde. N-Acetyl-L-glutamate 5-semialdehyde + Orthophosphate + NADP+ <=> N-Acetyl-L-glutamate 5-phosphate + NADPH + H+ (R03443, EC 1.2.1.38). Catalysed by N-acetyl-gamma-glutamyl-phosphate reductase: CFN77_05560.
(4) N-Acetyl-L-glutamate 5-semialdehyde => N-Acetylornithine. N-Acetylornithine + 2-Oxoglutarate <=> N-Acetyl-L-glutamate 5-semialdehyde + L-Glutamate (R02283, EC 2.6.1.11). Catalysed by acetylornithine/N-succinyldiaminopimelate aminotransferase: CFN77_05575.
(5) N-Acetylornithine => L-Ornithine. N-Acetylornithine + H2O <=> Acetate + L-Ornithine (R00669, EC 3.5.1.16). Catalysed by acetylornithine deacetylase: CFN77_03360. Alternatively: N-Acetylornithine + L-Glutamate <=> L-Ornithine + N-Acetyl-L-glutamate (R02282, EC 2.3.1.35). Catalysed by glutamate N-acetyltransferase / amino-acid N-acetyltransferase: argJ.

## Reaction sequence 4
(1) 3-Methyl-2-oxobutanoic acid + Acetyl-CoA => alpha-Isopropylmalate. alpha-Isopropylmalate + CoA <=> Acetyl-CoA + 3-Methyl-2-oxobutanoic acid + H2O (R01213, EC 2.3.3.13). Catalysed by 2-isopropylmalate synthase: CFN77_03185, CFN77_13160.
(2) alpha-Isopropylmalate => (2R,3S)-3-Isopropylmalate. alpha-Isopropylmalate <=> 2-Isopropylmaleate + H2O (R03968, EC 4.2.1.33). Catalysed by 3-isopropylmalate/(R)-2-methylmalate dehydratase large subunit: leuC (CFN77_13150); 3-isopropylmalate/(R)-2-methylmalate dehydratase small subunit: leuD (CFN77_13145). Then: (2R,3S)-3-Isopropylmalate <=> 2-Isopropylmaleate + H2O (R04001, EC 4.2.1.33). Catalysed by 3-isopropylmalate/(R)-2-methylmalate dehydratase large subunit: leuC; 3-isopropylmalate/(R)-2-methylmalate dehydratase small subunit: leuD.
(3) (2R,3S)-3-Isopropylmalate => 4-Methyl-2-oxopentanoate. (2R,3S)-3-Isopropylmalate + NAD+ <=> (2S)-2-Isopropyl-3-oxosuccinate + NADH + H+ (R04426, EC 1.1.1.85). Catalysed by 3-isopropylmalate dehydrogenase: CFN77_09375, leuB (CFN77_13155). Then: 4-Methyl-2-oxopentanoate + CO2 <=> (2S)-2-Isopropyl-3-oxosuccinate (R01652). Non-enzymatic.

## Reaction sequence 5 (genes listed for only part of it)
(1) L-Aspartate => 4-Phospho-L-aspartate. ATP + L-Aspartate <=> ADP + 4-Phospho-L-aspartate (R00480, EC 2.7.2.4). Catalysed by aspartate kinase: CFN77_02190, dapG (CFN77_08730), CFN77_13495.
(2) 4-Phospho-L-aspartate => L-Aspartate 4-semialdehyde. L-Aspartate 4-semialdehyde + Orthophosphate + NADP+ <=> 4-Phospho-L-aspartate + NADPH + H+ (R02291, EC 1.2.1.11). Catalysed by aspartate-semialdehyde dehydrogenase: asd (CFN77_08725).
(3) L-Aspartate 4-semialdehyde => L-2,4-Diaminobutanoate. L-Glutamate + L-Aspartate 4-semialdehyde <=> 2-Oxoglutarate + L-2,4-Diaminobutanoate (R06977, EC 2.6.1.76). Catalysed by diaminobutyrate-2-oxoglutarate transaminase: CFN77_05440.
(4) L-2,4-Diaminobutanoate => N(gamma)-Acetyldiaminobutyrate. Reaction R06978. No gene is listed for this step.
(5) N(gamma)-Acetyldiaminobutyrate => Ectoine. Reaction R06979. No gene is listed for this step.

## Reaction sequence 6 (genes listed for only part of it)
(1) Pyruvate => (R)-2-Methylmalate. Reaction R07399. No gene is listed for this step.
(2) (R)-2-Methylmalate => 2-Methylmaleate. (R)-2-Methylmalate <=> 2-Methylmaleate + H2O (R03896, EC 4.2.1.35). Catalysed by 3-isopropylmalate/(R)-2-methylmalate dehydratase large subunit: leuC; 3-isopropylmalate/(R)-2-methylmalate dehydratase small subunit: leuD.
(3) 2-Methylmaleate => D-erythro-3-Methylmalate. 2-Methylmaleate + H2O <=> D-erythro-3-Methylmalate (R03898, EC 4.2.1.35). Catalysed by 3-isopropylmalate/(R)-2-methylmalate dehydratase large subunit: leuC; 3-isopropylmalate/(R)-2-methylmalate dehydratase small subunit: leuD.
(4) D-erythro-3-Methylmalate => 2-Oxobutanoate. 2-Oxobutanoate + CO2 + NADH + H+ <=> D-erythro-3-Methylmalate + NAD+ (R00994, EC 1.1.1.85). Catalysed by 3-isopropylmalate dehydrogenase: CFN77_09375, leuB.

## Further reactions
2-Oxoglutarate => Succinyl-CoA. 2-Oxoglutarate + CoA + NAD+ <=> Succinyl-CoA + CO2 + NADH + H+ (R08549, EC 1.2.1.105). Catalysed by 2-oxoglutarate dehydrogenase E1 component: sucA (CFN77_10050); dihydrolipoyl dehydrogenase: lpdA (CFN77_02680), lpdA (CFN77_06565), lpdA (CFN77_07440), lpdA (CFN77_11490); 2-oxoglutarate dehydrogenase E2 component (dihydrolipoamide succinyltransferase): odhB (CFN77_10045).
2-Oxoadipate => Glutaryl-CoA. 2-Oxoadipate + CoA + NAD+ <=> Glutaryl-CoA + CO2 + NADH + H+ (R01933, EC 1.2.1.-). Catalysed by dihydrolipoyl dehydrogenase: lpdA; 2-oxoglutarate dehydrogenase E2 component (dihydrolipoamide succinyltransferase): odhB.
Pyruvate => Acetyl-CoA. Pyruvate + CoA + NAD+ <=> Acetyl-CoA + CO2 + NADH + H+ (R00209, EC 1.2.1.104). Catalysed by pyruvate dehydrogenase E1 component subunit alpha: pdhA (CFN77_07425); pyruvate dehydrogenase E1 component subunit beta: CFN77_07430; dihydrolipoyl dehydrogenase: lpdA; pyruvate dehydrogenase E2 component (dihydrolipoyllysine-residue acetyltransferase): CFN77_02675, CFN77_06560, CFN77_07435.
(S)-2-Acetolactate => (R)-Acetoin. (S)-2-Acetolactate <=> (R)-Acetoin + CO2 (R02948, EC 4.1.1.5). Catalysed by acetolactate decarboxylase: budA (CFN77_17360).
3-Methyl-2-oxobutanoic acid => 2-Methylpropanoyl-CoA. 3-Methyl-2-oxobutanoic acid + CoA + NAD+ <=> 2-Methylpropanoyl-CoA + CO2 + NADH + H+ (R01210, EC 1.2.1.25). Catalysed by 2-oxoisovalerate dehydrogenase E1 component subunit alpha: CFN77_11485; 2-oxoisovalerate dehydrogenase E1 component subunit beta: CFN77_11480; dihydrolipoyl dehydrogenase: lpdA; 2-oxoisovalerate dehydrogenase E2 component (dihydrolipoyl transacylase): CFN77_11475.
2-Oxobutanoate <=> (S)-2-Aminobutanoate. (S)-2-Aminobutanoate + 2-Oxoglutarate <=> 2-Oxobutanoate + L-Glutamate (R10991, EC 2.6.1.42). Catalysed by branched-chain amino acid aminotransferase: ilvE, CFN77_18485.
(S)-3-Methyl-2-oxopentanoic acid => (S)-2-Methylbutanoyl-CoA. (S)-3-Methyl-2-oxopentanoic acid + CoA + NAD+ <=> (S)-2-Methylbutanoyl-CoA + CO2 + NADH + H+ (R03171, EC 1.2.1.25). Catalysed by 2-oxoisovalerate dehydrogenase E1 component subunit alpha: CFN77_11485; 2-oxoisovalerate dehydrogenase E1 component subunit beta: CFN77_11480; dihydrolipoyl dehydrogenase: lpdA; 2-oxoisovalerate dehydrogenase E2 component (dihydrolipoyl transacylase): CFN77_11475.
alpha-Isopropylmalate => (2R,3S)-3-Isopropylmalate. (2R,3S)-3-Isopropylmalate <=> alpha-Isopropylmalate (R10170, EC 4.2.1.33). Catalysed by 3-isopropylmalate/(R)-2-methylmalate dehydratase large subunit: leuC; 3-isopropylmalate/(R)-2-methylmalate dehydratase small subunit: leuD.
(2R,3S)-3-Isopropylmalate => 4-Methyl-2-oxopentanoate. (2R,3S)-3-Isopropylmalate + NAD+ <=> 4-Methyl-2-oxopentanoate + CO2 + NADH + H+ (R10052, EC 1.1.1.85). Catalysed by 3-isopropylmalate dehydrogenase: CFN77_09375, leuB.
4-Methyl-2-oxopentanoate <=> L-Leucine. L-Leucine + 2-Oxoglutarate <=> 4-Methyl-2-oxopentanoate + L-Glutamate (R01090, EC 2.6.1.42). Catalysed by branched-chain amino acid aminotransferase: ilvE, CFN77_18485.
4-Methyl-2-oxopentanoate => 3-Methylbutanoyl-CoA. 4-Methyl-2-oxopentanoate + CoA + NAD+ <=> 3-Methylbutanoyl-CoA + CO2 + NADH + H+ (R01651, EC 1.2.1.25). Catalysed by 2-oxoisovalerate dehydrogenase E1 component subunit alpha: CFN77_11485; 2-oxoisovalerate dehydrogenase E1 component subunit beta: CFN77_11480; dihydrolipoyl dehydrogenase: lpdA; 2-oxoisovalerate dehydrogenase E2 component (dihydrolipoyl transacylase): CFN77_11475.
2-(2'-Methylthio)ethylmalic acid <=> 3-(2'-Methylthio)ethylmalic acid (R08620, EC 4.2.1.170). Catalysed by 3-isopropylmalate/(R)-2-methylmalate dehydratase large subunit: leuC.
Links 2-Oxo-5-methylthiopentanoic acid and Homomethionine. 2-Oxo-5-methylthiopentanoic acid + L-Amino acid <=> Homomethionine + 2-Oxo acid (R08622, EC 2.6.1.-). Catalysed by branched-chain amino acid aminotransferase: ilvE, CFN77_18485.
2-(3'-Methylthio)propylmalic acid <=> 3-(3'-Methylthio)propylmalic acid (R08624, EC 4.2.1.170). Catalysed by 3-isopropylmalate/(R)-2-methylmalate dehydratase large subunit: leuC.
Links 2-Oxo-6-methylthiohexanoic acid and Dihomomethionine. 2-Oxo-6-methylthiohexanoic acid + L-Amino acid <=> Dihomomethionine + 2-Oxo acid (R08626, EC 2.6.1.-). Catalysed by branched-chain amino acid aminotransferase: ilvE, CFN77_18485.
2-(4'-Methylthio)butylmalic acid <=> 3-(4'-Methylthio)butylmalic acid (R08628, EC 4.2.1.170). Catalysed by 3-isopropylmalate/(R)-2-methylmalate dehydratase large subunit: leuC.
2-(5'-Methylthio)pentylmalic acid <=> 3-(5'-Methylthio)pentylmalic acid (R08634, EC 4.2.1.170). Catalysed by 3-isopropylmalate/(R)-2-methylmalate dehydratase large subunit: leuC.
2-(6'-Methylthio)hexylmalic acid <=> 3-(6'-Methylthio)hexylmalic acid (R08641, EC 4.2.1.170). Catalysed by 3-isopropylmalate/(R)-2-methylmalate dehydratase large subunit: leuC.
2-(7'-Methylthio)heptylmalic acid <=> 3-(7'-Methylthio)heptylmalic acid (R08645, EC 4.2.1.170). Catalysed by 3-isopropylmalate/(R)-2-methylmalate dehydratase large subunit: leuC.

This pathway is 2-Oxocarboxylic acid metabolism - Bacillus altitudinis.
KEGG pathway balt01210
Class: Pathway map

2-Oxocarboxylic acids, also called 2-oxo acids and alpha-keto acids, are the most elementary set of metabolites that includes pyruvate (2-oxopropanoate), 2-oxobutanoate, oxaloacetate (2-oxosuccinate) and 2-oxoglutarate. This diagram illustrates the architecture of chain extension and modification reaction modules for 2-oxocarboxylic acids. The chain extension module RM001 is a tricarboxylic pathway where acetyl-CoA derived carbon is used to extend the chain length by one. The chain modification modules RM002 (including RM032) and RM033, together with a reductive amination step (RC00006 or RC00036), generate basic and branched-chain amino acids, respectively. The modification module RM030 is used in the biosynthesis of glucosinolates, a class of plant secondary metabolites, for conversion to oxime followed by addition of thio-glucose moiety. Furthermore, the chain extension from 2-oxoadipate to 2-oxosuberate is followed by coenzyme B biosynthesis in methonogenic archaea.

## Modules complete in this genome
Valine/isoleucine biosynthesis, pyruvate => valine / 2-oxobutanoate => isoleucine (M00019)
Ornithine biosynthesis, glutamate => ornithine (M00028)
Citrate cycle, first carbon oxidation, oxaloacetate => 2-oxoglutarate (M00010)
Citrate cycle, second carbon oxidation, 2-oxoglutarate => oxaloacetate (M00011)
Leucine biosynthesis, 2-oxoisovalerate => 2-oxoisocaproate (M00432)
Pyruvate oxidation, pyruvate => acetyl-CoA (M00307)

## Related pathways
Citrate cycle (TCA cycle); Arginine biosynthesis; Alanine, aspartate and glutamate metabolism; Glycine, serine and threonine metabolism; Cysteine and methionine metabolism; Valine, leucine and isoleucine biosynthesis; Lysine biosynthesis; Lysine degradation; Pyruvate metabolism; Propanoate metabolism; Methane metabolism
